Pathway: Oxidative phosphorylation - Micavibrio aeruginosavorus EPB
KEGG pathway man00190
Organism: Micavibrio aeruginosavorus EPB (Prokaryotes > Bacteria > Bdellovibrionota > Micavibrio)
Genes are placed on KEGG's reference pathway by orthology. The organism may not use every step.
Only part of this genome's gene assignments is listed here.
Class: Metabolism > Energy metabolism

## Reactions
Succinate + Quinone => Fumarate + Hydroquinone. Quinone + Succinate <=> Hydroquinone + Fumarate (R02164, EC 1.3.5.1). Catalysed by succinate dehydrogenase flavoprotein subunit: A11S_1834; succinate dehydrogenase iron-sulfur subunit: A11S_1829; succinate dehydrogenase cytochrome b subunit: A11S_1836; succinate dehydrogenase membrane anchor subunit: A11S_1835.
Ubiquinone + NADH + H+ => Ubiquinol + NAD+. Ubiquinone + NADH + H+ + 4 H+ <=> Ubiquinol + NAD+ + 4 H+ (R11945, EC 7.1.1.2). Catalysed by NADH-quinone oxidoreductase subunit A: A11S_1301; NADH-quinone oxidoreductase subunit B: A11S_1300; NADH-quinone oxidoreductase subunit C: A11S_1299; NADH-quinone oxidoreductase subunit D: A11S_1298; NADH-quinone oxidoreductase subunit F: A11S_1295; NADH-quinone oxidoreductase subunit G: A11S_1293; NADH-quinone oxidoreductase subunit H: A11S_1291; NADH-quinone oxidoreductase subunit I: A11S_1290; NADH-quinone oxidoreductase subunit J: A11S_1286; NADH-quinone oxidoreductase subunit K: A11S_1285; NADH-quinone oxidoreductase subunit L: A11S_1284; NADH-quinone oxidoreductase subunit M: A11S_1283; NADH-quinone oxidoreductase subunit N: A11S_1282; NADH dehydrogenase (ubiquinone) flavoprotein 2: A11S_1296.

## Other genes on the map
A11S_1596: ubiquinol-cytochrome c reductase iron-sulfur subunit [K00411; EC 7.1.1.8]
A11S_1595: ubiquinol-cytochrome c reductase cytochrome b subunit [K00412]
A11S_1594: ubiquinol-cytochrome c reductase cytochrome c1 subunit [K00413]
A11S_283: cytochrome bd ubiquinol oxidase subunit I [K00425; EC 7.1.1.7]
A11S_284: cytochrome bd ubiquinol oxidase subunit II [K00426; EC 7.1.1.7]
A11S_1037: inorganic pyrophosphatase [K01507; EC 3.6.1.1]
A11S_1152: F-type H+-transporting ATPase subunit a [K02108]
A11S_1151: F-type H+-transporting ATPase subunit c [K02110]
A11S_590: F-type H+/Na+-transporting ATPase subunit alpha [K02111; EC 7.1.2.2, 7.2.2.1]
A11S_593: F-type H+/Na+-transporting ATPase subunit beta [K02112; EC 7.1.2.2, 7.2.2.1]
A11S_589: F-type H+-transporting ATPase subunit delta [K02113]
A11S_595: F-type H+-transporting ATPase subunit epsilon [K02114]
A11S_591: F-type H+-transporting ATPase subunit gamma [K02115]
A11S_242: heme o synthase [K02257; EC 2.5.1.141]
A11S_240: cytochrome c oxidase assembly protein subunit 11 [K02258]
A11S_346: heme a synthase [K02259; EC 1.17.99.9]
A11S_250: cytochrome c oxidase subunit I [K02274; EC 7.1.1.9]
A11S_251: cytochrome c oxidase subunit II [K02275; EC 7.1.1.9]
A11S_239: cytochrome c oxidase subunit III [K02276; EC 7.1.1.9]
A11S_182: cytochrome c [K08738]

## Modules complete in this genome
Succinate dehydrogenase, prokaryotes (M00149)
Cytochrome bc1 complex respiratory unit (M00151)
Cytochrome c oxidase, prokaryotes (M00155)
F-type ATPase, prokaryotes and chloroplasts (M00157)
